Path2Models BMID000000142751: Glucosinolate biosynthesis
Organism: Bacillus subtilis subsp. subtilis str. BSP1
3 reactions and 3 genes.
The model assigns no subsystems; reactions are grouped by the KEGG pathway of their KEGG reaction, so a group may be only a fragment of its pathway. Arrows are two-way because the pipeline did not curate directions.

reaction | equation | compartment | EC | gene rule | PMID
MNXR32586_i: L-Valine:2-oxoglutarate aminotransferase | 3-methyl-2-oxobutanoate + L-glutamate <-> L-valine zwitterion + 2-oxoglutarate | intracellular | 2.6.1.42, 2.6.1.6 | A7A1_2072 or A7A1_3243 or A7A1_3635 | -
MNXR31743_i: L-Isoleucine:2-oxoglutarate aminotransferase | 2-oxoglutarate + L-isoleucine zwitterion <-> (S)-3-methyl-2-oxovalerate + L-glutamate | intracellular | 2.6.1.42, 2.6.1.67 | A7A1_2072 or A7A1_3243 or A7A1_3635 | -
MNXR31792_i: L-Leucine:2-oxoglutarate aminotransferase | 4-methyl-2-oxopentanoate + L-glutamate <-> L-leucine zwitterion + 2-oxoglutarate | intracellular | 2.6.1.42, 2.6.1.6, 2.6.1.67 | A7A1_2072 or A7A1_3243 or A7A1_3635 | -